Fructose and mannose metabolism in an organism or community that the file does not name
Subsystem of Flavobacterium_sp_A33_bc77_testmultiplegenomes (TheMEMOLab/SalmonMicrobialGenomeAtlas_SMGA), a genome-scale metabolic model of an organism or community that the file does not name. It holds 9 reactions and 9 genes.
The model file names no subsystems; reactions are grouped by the subsystem or pathway that their identifiers have in BiGG, VMH, KEGG or MetaCyc, so a group may be only a fragment of its pathway.

1. D Mannitol NAD plus 2 oxidoreductase (R_rxn00629), EC 1.1.1.11, 1.1.1.124, 1.1.1.138
   NAD+ + D-Mannitol ⇌ H+ + NADH + D-Fructose  (cytosol)
   Genes: Flavobacterium_sp._A33_bc77__testmultiplegenomes.RAST.CDS.551 or Flavobacterium_sp._A33_bc77__testmultiplegenomes.RAST.CDS.549

2. D mannose 6 phosphate 1 6 phosphomutase (R_rxn01329), EC 5.4.2.8
   D-Mannose 6-phosphate ⇌ D-Mannose 1-phosphate  (cytosol)
   Genes: Flavobacterium_sp._A33_bc77__testmultiplegenomes.RAST.CDS.760

3. GDP mannose mannophosphohydrolase (R_rxn00639), EC 3.6.1.-, 3.6.1.21
   H2O + GDP-D-mannose ⇌ 2 H+ + GMP + D-Mannose 1-phosphate  (cytosol)
   Genes: Flavobacterium_sp._A33_bc77__testmultiplegenomes.RAST.CDS.1693

4. GDP D mannose 1 phosphate guanylyltransferase (R_rxn00640), EC 2.7.7.22
   GDP + D-Mannose 1-phosphate → Phosphate + GDP-D-mannose  (cytosol)
   Genes: Flavobacterium_sp._A33_bc77__testmultiplegenomes.RAST.CDS.3195

5. GDP mannose 4 6 hydro lyase GDP 4 dehydro 6 deoxy D mannose forming (R_rxn00642), EC 4.2.1.47
   GDP-D-mannose → H2O + GDP-4-dehydro-6-deoxy-D-mannose  (cytosol)
   Genes: Flavobacterium_sp._A33_bc77__testmultiplegenomes.RAST.CDS.3268

6. GDP L fucose NADP plus 4 oxidoreductase 3 5 epimerizing (R_rxn03962), EC 1.1.1.271
   NADP+ + GDP-L-fucose ⇌ H+ + NADPH + GDP-4-dehydro-6-deoxy-D-mannose  (cytosol)
   Genes: Flavobacterium_sp._A33_bc77__testmultiplegenomes.RAST.CDS.3269

7. GTP alpha D mannose 1 phosphate guanylyltransferase (R_rxn00641), EC 2.7.7.13
   GTP + D-Mannose 1-phosphate → Diphosphate + GDP-D-mannose  (cytosol)
   Genes: Flavobacterium_sp._A33_bc77__testmultiplegenomes.RAST.CDS.3195

8. ATP D fructose 1 phosphate 6 phosphotransferase (R_rxn01492), EC 2.7.1.56
   ATP + D-Fructose 1-phosphate → H+ + ADP + D-Fructose 1,6-bisphosphate  (cytosol)
   Genes: Flavobacterium_sp._A33_bc77__testmultiplegenomes.RAST.CDS.2329

9. D Fructose 1 phosphate D glyceraldehyde 3 phosphate lyase (R_rxn01870), EC 4.1.2.13
   D-Fructose 1-phosphate ⇌ Dihydroxyacetone phosphate + D-Glyceraldehyde  (cytosol)
   Genes: Flavobacterium_sp._A33_bc77__testmultiplegenomes.RAST.CDS.2984